A KEGG organism pathway
Organism: Trichogramma pretiosum (Eukaryotes > Animals > Insects > Hymenoptera)
Genes are placed on KEGG's reference pathway by orthology. The organism may not use every step.

Reactions:
epsilon-Caprolactone => 6-Hydroxyhexanoic acid. epsilon-Caprolactone + H2O <=> 6-Hydroxyhexanoic acid (R03751, EC 3.1.1.17). Catalysed by gluconolactonase: 106650502.
6-Hydroxyhexanoic acid => Adipate semialdehyde. 6-Hydroxyhexanoic acid + NADP+ <=> Adipate semialdehyde + NADPH + H+ (R05231, EC 1.1.1.2). Catalysed by alcohol dehydrogenase (NADP+): 106648890, 106649902, 106652242, 106652249, 106652259, 106652353, 106653845, 106655979, 106658142.
1-Hydroxymethylnaphthalene => 1-Naphthaldehyde. 1-Hydroxymethylnaphthalene + NAD+ <=> 1-Naphthaldehyde + NADH + H+ (R06917, EC 1.1.1.1). Catalysed by S-(hydroxymethyl)glutathione dehydrogenase / alcohol dehydrogenase: Fdh (106655696).
(2-Naphthyl)methanol => 2-Naphthaldehyde. (2-Naphthyl)methanol + NAD+ <=> 2-Naphthaldehyde + NADH + H+ (R06927, EC 1.1.1.1). Catalysed by S-(hydroxymethyl)glutathione dehydrogenase / alcohol dehydrogenase: Fdh.

The pathway described above: Degradation of aromatic compounds - Trichogramma pretiosum
KEGG pathway tpre01220
Class: Pathway map

Microorganisms are known to be capable of degrading diverse chemical substances including man-made chemicals in the environment that are mostly aromatic compounds. This diagram illustrates combination patterns of reaction modules for biodegradation of aromatic compounds, consisting of three main types of ring dihydroxylation modules, followed by meta- or ortho-cleavage modules, together with an optional preprocessing module for converting methyl group to carboxyl group on the aromatic ring.
